AGORA2 Salmonella enterica subsp enterica serovar Enteritidis str 629164 26: Ascorbate and aldarate metabolism
Organism: Salmonella enterica subsp enterica serovar Enteritidis str 629164 26
6 reactions and 4 genes.

1. L-ascorbate 6-phosphate lactonase, EC 3.1.1.-
   L-ascorbate-6-phosphate + H2O → 3-keto-L-gulonate-6-phosphate + H+  (cytosol)
   Genes: SEEE6426_RS29845

2. galactarate dehydratase, EC 4.2.1.42
   D-Galactarate → 5-Dehydro-4-deoxy-D-glucarate + H2O  (cytosol)
   Genes: SEEE6426_RS44365

3. 5-dehydro-4-deoxyglucarate aldolase, EC 4.1.2.20
   5-Dehydro-4-deoxy-D-glucarate → 2-Hydroxy-3-oxopropanoate + Pyruvate  (cytosol)
   Genes: SEEE6426_RS44360

4. 2-dehydro-3-deoxyglucarate aldolase (EC 4.1.2.20)
   2-Hydroxy-3-oxopropanoate + Pyruvate ⇌ 2-Dehydro-3-deoxy-D-glucarate  (cytosol)
   Genes: SEEE6426_RS44360

5. glucarate dehydratase, EC 4.2.1.40
   D-glucarate(2-) → 5-Dehydro-4-deoxy-D-glucarate + H2O  (cytosol)
   Genes: SEEE6426_RS42925

6. D-glucarate hydro-lyase, EC 4.2.1.40
   D-glucarate(2-) → 2-Dehydro-3-deoxy-D-glucarate + H2O  (cytosol)
   Genes: SEEE6426_RS42925

Genes: SEEE6426_RS44360, SEEE6426_RS29845, SEEE6426_RS44365, SEEE6426_RS42925